1950545.0 (lanl/friendlyNets): Glycerophospholipid metabolism
Organism: Bacteroidales bacterium UBA4181
3 reactions and 2 genes.
The model file names no subsystems; reactions are grouped by the subsystem or pathway that their identifiers have in BiGG, VMH, KEGG or MetaCyc, so a group may be only a fragment of its pathway.

1. sn-Glycerol-3-phosphate:NADP+ 2-oxidoreductase (rxn00612_c0), EC 1.1.1.94
   NADP + Glycerol-3-phosphate <-> NADPH + H+ + Glycerone-phosphate  (cytosol)
   Genes: MDA3822087.1

2. sn-Glycerol-3-phosphate:NAD+ 2-oxidoreductase (rxn00611_c0), EC 1.1.1.8, 1.1.1.94
   NAD + Glycerol-3-phosphate <-> NADH + H+ + Glycerone-phosphate  (cytosol)
   Genes: MDA3822087.1

3. sn-Glycerol-3-phosphate:(acceptor) 2-oxidoreductase (rxn00616_c0), EC 1.1.5.3, 1.1.99.5
   FAD + H+ + Glycerol-3-phosphate <-> Glycerone-phosphate + FADH2  (cytosol)
   Genes: MDA3821219.1